De Novo Triacylglycerol Biosynthesis TG(18:3(9Z,12Z,15Z)/20:3(8Z,11Z,14Z)/24:1(15Z)) (SMP0067184, PW068194)

Organism: Mus musculus
Category: Metabolite Pathway / Metabolic

Reactions and transport
1. NADH + Dihydroxyacetone phosphate + Hydrogen Ion => NAD + Glycerol 3-phosphate; catalysed by Glycerol-3-phosphate dehydrogenase [NAD(+)], cytoplasmic (Gpd1)
2. alpha-Linolenoyl-CoA + Glycerol 3-phosphate => Coenzyme A + LPA(18:3(9Z,12Z,15Z)/0:0); catalysed by Glycerol-3-phosphate acyltransferase 1, mitochondrial (Gpam)
3. Transport: LPA(18:3(9Z,12Z,15Z)/0:0) [Mitochondrial Outer Membrane] => LPA(18:3(9Z,12Z,15Z)/0:0) [Endoplasmic Reticulum Membrane]
4. Dihomo-gamma-Linolenoyl-CoA + LPA(18:3(9Z,12Z,15Z)/0:0) => Coenzyme A + PA(18:3(9Z,12Z,15Z)/20:3(8Z,11Z,14Z)); catalysed by 1-acyl-sn-glycerol-3-phosphate acyltransferase beta (Agpat2)
5. Water + PA(18:3(9Z,12Z,15Z)/20:3(8Z,11Z,14Z)) => DG(18:3(9Z,12Z,15Z)/20:3(8Z,11Z,14Z)/0:0) + Phosphate; catalysed by Phosphatidate phosphatase LPIN1 (Lpin1)
6. DG(18:3(9Z,12Z,15Z)/20:3(8Z,11Z,14Z)/0:0) + Nervonoyl-CoA => Coenzyme A + TG(18:3(9Z,12Z,15Z)/20:3(8Z,11Z,14Z)/24:1(15Z)); catalysed by Diacylglycerol O-acyltransferase 1 (Dgat1)

Linked pathways
Glycolysis via Dihydroxyacetone phosphate

Proteins
Diacylglycerol O-acyltransferase 1 (Dgat1, Q9Z2A7); Glycerol-3-phosphate acyltransferase 1, mitochondrial (Gpam, Q61586); Phosphatidate phosphatase LPIN1 (Lpin1, Q91ZP3); 1-acyl-sn-glycerol-3-phosphate acyltransferase beta (Agpat2, Q8K3K7); Glycerol-3-phosphate dehydrogenase [NAD(+)], cytoplasmic (Gpd1, P13707)

Metabolites
Coenzyme A; DG(18:3(9Z,12Z,15Z)/20:3(8Z,11Z,14Z)/0:0); Dihomo-gamma-Linolenoyl-CoA; Dihydroxyacetone phosphate; Glycerol 3-phosphate; Hydrogen Ion; LPA(18:3(9Z,12Z,15Z)/0:0); NAD; NADH; Nervonoyl-CoA; PA(18:3(9Z,12Z,15Z)/20:3(8Z,11Z,14Z)); Phosphate; TG(18:3(9Z,12Z,15Z)/20:3(8Z,11Z,14Z)/24:1(15Z)); Water; alpha-Linolenoyl-CoA

Description
A triglyceride (TG, triacylglycerol, TAG, or triacylglyceride) is an ester derived from glycerol and three fatty acids. Triglycerides are the main constituents of body fat in humans and other animals, as well as vegetable fat. They are also present in the blood to enable the bidirectional transference of adipose fat and blood glucose from the liver, and are a major component of human skin oils (Wikipedia). De novo biosynthesis of triglycerides is also known as the phosphatidic acid pathway, and it is mainly associated with the liver and adipose tissue. All membrane-localized enzymes are coloured dark green in the image. First, dihydroxyacetone phosphate (or glycerone phosphate) from glycolysis is used by the cytosolic enzyme glycerol-3-phosphate dehydrogenase [NAD(+)] to synthesize sn-glycerol 3-phosphate. Second, the mitochondrial outer membrane enzyme glycerol-3-phosphate acyltransferase esterifies an acyl-group to the sn-1 position of sn-glycerol 3-phosphate to form 1-acyl-sn-glycerol 3-phosphate (lysophosphatidic acid or LPA). The next three steps are localized to the endoplasmic reticulum membrane. The enzyme 1-acyl-sn-glycerol-3-phosphate acyltransferase converts LPA into phosphatidic acid (1,2-diacyl-sn-glycerol 3-phosphate) by esterifying an acyl-group to the sn-2 position of the glycerol backbone. Next, magnesium-dependent phosphatidate phosphatase catalyzes the conversion of phosphatidic acid into diacylglycerol. Last, the enzyme diacylglycerol O-acyltransferase synthesizes triacylglycerol from diacylglycerol and a fatty acyl-CoA.

References
PMID 8944226, PMID 3027100, PMID 3755721, PMID 3015943, PMID 11792863, PMID 11138012, PMID 16141072